One subsystem of Lactobacillus parabrevis ATCC 53295 (Tjmoutinho/Lactobacillus), a genome-scale metabolic model of Levilactobacillus parabrevis ATCC 53295: 3 reactions and 6 genes.
The model file names no subsystems; reactions are grouped by the subsystem or pathway that their identifiers have in BiGG, VMH, KEGG or MetaCyc, so a group may be only a fragment of its pathway.

1. (S)-3-Hydroxybutanoyl-CoA:NAD+ oxidoreductase, EC 1.1.1.211, 1.1.1.35
   NAD + (S)-3-Hydroxybutyryl-CoA ⇌ NADH + H+ + Acetoacetyl-CoA  (cytosol)
   Genes: 1267003_._3_._peg_._2195 or 1267003_._3_._peg_._2195

2. Acetyl-CoA:acetyl-CoA C-acetyltransferase, EC 2.3.1.9
   2 Acetyl-CoA ⇌ CoA + Acetoacetyl-CoA  (cytosol)
   Genes: 1267003_._3_._peg_._1646 or 1267003_._3_._peg_._1646

3. primary_alcohol:NAD+ oxidoreductase, EC 1.1.1.1, 1.1.1.71
   NAD + 1-Alcohol ⇌ NADH + H+ + RCHO  (cytosol)
   Genes: 1267003_._3_._peg_._507 or 1267003_._3_._peg_._619 or 1267003_._3_._peg_._636 or 1267003_._3_._peg_._925

Subsystem: Fatty Acid Degradation